# Biosynthesis of secondary metabolites - Gemella morbillorum
KEGG pathway gmo01110
Organism: Gemella morbillorum (Prokaryotes > Bacteria > Bacilli > Gemella)
Genes are placed on KEGG's reference pathway by orthology. The organism may not use every step.
Class: Pathway map

Threonine biosynthesis, aspartate => homoserine => threonine (module M00018, complete in this genome)
1) L-Aspartate <=> 4-Phospho-L-aspartate. ATP + L-Aspartate <=> ADP + 4-Phospho-L-aspartate (R00480, EC 2.7.2.4). Catalysed by aspartate kinase: thrA (NCTC11323_00300).
2) 4-Phospho-L-aspartate <=> L-Aspartate 4-semialdehyde. L-Aspartate 4-semialdehyde + Orthophosphate + NADP+ <=> 4-Phospho-L-aspartate + NADPH + H+ (R02291, EC 1.2.1.11). Catalysed by aspartate-semialdehyde dehydrogenase: asd (NCTC11323_00296).
3) L-Aspartate 4-semialdehyde <=> L-Homoserine. L-Homoserine + NAD+ <=> L-Aspartate 4-semialdehyde + NADH + H+ (R01773, EC 1.1.1.3). Catalysed by homoserine dehydrogenase: hom (NCTC11323_00299). Alternatively: L-Homoserine + NADP+ <=> L-Aspartate 4-semialdehyde + NADPH + H+ (R01775, EC 1.1.1.3). Catalysed by homoserine dehydrogenase: hom.
4) L-Homoserine <=> O-Phospho-L-homoserine. ATP + L-Homoserine <=> ADP + O-Phospho-L-homoserine (R01771, EC 2.7.1.39). Catalysed by homoserine kinase: thrB (NCTC11323_00297).
5) O-Phospho-L-homoserine <=> L-Threonine. O-Phospho-L-homoserine + H2O <=> L-Threonine + Orthophosphate (R01466, EC 4.2.3.1). Catalysed by threonine synthase: thrC (NCTC11323_00298).

C10-C20 isoprenoid biosynthesis, bacteria (module M00364, complete in this genome)
1) Dimethylallyl diphosphate + Isopentenyl diphosphate <=> Geranyl diphosphate. Dimethylallyl diphosphate + Isopentenyl diphosphate <=> Diphosphate + Geranyl diphosphate (R01658, EC 2.5.1.1). Catalysed by geranylgeranyl diphosphate synthase, type II: NCTC11323_00926.
2) Geranyl diphosphate + Isopentenyl diphosphate <=> trans,trans-Farnesyl diphosphate. Geranyl diphosphate + Isopentenyl diphosphate <=> Diphosphate + trans,trans-Farnesyl diphosphate (R02003, EC 2.5.1.10). Catalysed by geranylgeranyl diphosphate synthase, type II: NCTC11323_00926.
3) trans,trans-Farnesyl diphosphate + Isopentenyl diphosphate <=> Geranylgeranyl diphosphate. trans,trans-Farnesyl diphosphate + Isopentenyl diphosphate <=> Diphosphate + Geranylgeranyl diphosphate (R02061, EC 2.5.1.29). Catalysed by geranylgeranyl diphosphate synthase, type II: NCTC11323_00926.

Cysteine biosynthesis, serine => cysteine (module M00021, complete in this genome)
1) L-Serine <=> O-Acetyl-L-serine. L-Serine + Acetyl-CoA <=> O-Acetyl-L-serine + CoA (R00586, EC 2.3.1.30). Catalysed by serine O-acetyltransferase: cysE (NCTC11323_00219).
2) O-Acetyl-L-serine + Hydrogen sulfide <=> L-Cysteine. O-Acetyl-L-serine + Hydrogen sulfide <=> L-Cysteine + Acetate (R00897, EC 2.5.1.47). Catalysed by cysteine synthase: cysK (NCTC11323_00218).

C5 isoprenoid biosynthesis, mevalonate pathway (module M00095, partly present)
1) Acetyl-CoA <=> Acetoacetyl-CoA. 2 Acetyl-CoA <=> CoA + Acetoacetyl-CoA (R00238, EC 2.3.1.9). Catalysed by acetyl-CoA C-acetyltransferase: thlA (NCTC11323_00066).
2) Acetoacetyl-CoA + Acetyl-CoA <=> (S)-3-Hydroxy-3-methylglutaryl-CoA. (S)-3-Hydroxy-3-methylglutaryl-CoA + CoA <=> Acetyl-CoA + H2O + Acetoacetyl-CoA (R01978, EC 2.3.3.10). Catalysed by hydroxymethylglutaryl-CoA synthase: pksG (NCTC11323_00065).
3) (S)-3-Hydroxy-3-methylglutaryl-CoA <=> (R)-Mevalonate. Reaction R02082. No gene is listed for this step.
4) (R)-Mevalonate <=> (R)-5-Phosphomevalonate. ATP + (R)-Mevalonate <=> ADP + (R)-5-Phosphomevalonate (R02245, EC 2.7.1.36). Catalysed by mevalonate kinase: NCTC11323_00248.
5) (R)-5-Phosphomevalonate <=> (R)-5-Diphosphomevalonate. ATP + (R)-5-Phosphomevalonate <=> ADP + (R)-5-Diphosphomevalonate (R03245, EC 2.7.4.2). Catalysed by phosphomevalonate kinase: NCTC11323_00246.
6) (R)-5-Diphosphomevalonate <=> Isopentenyl diphosphate. ATP + (R)-5-Diphosphomevalonate <=> ADP + Orthophosphate + Isopentenyl diphosphate + CO2 (R01121, EC 4.1.1.33). Catalysed by diphosphomevalonate decarboxylase: NCTC11323_00247.
7) Isopentenyl diphosphate <=> Dimethylallyl diphosphate (R01123, EC 5.3.3.2). Catalysed by isopentenyl-diphosphate Delta-isomerase: fni (NCTC11323_00245).

Trehalose biosynthesis, D-glucose-1P => trehalose (module M00565, partly present)
1) D-Glucose 1-phosphate <=> ADP-glucose. ATP + D-Glucose 1-phosphate <=> Diphosphate + ADP-glucose (R00948, EC 2.7.7.27). Catalysed by glucose-1-phosphate adenylyltransferase: glgC_1 (NCTC11323_01026), glgC_2 (NCTC11323_01027).
2) ADP-glucose <=> Amylose. ADP-glucose + Amylose <=> ADP + Amylose (R02421, EC 2.4.1.21). Catalysed by starch synthase: glgA (NCTC11323_01025).
3) Amylose <=> Starch (R02110, EC 2.4.1.18). Catalysed by 1,4-alpha-glucan branching enzyme: glgB (NCTC11323_01028).
4) Starch <=> Maltodextrin. Reaction R11261. No gene is listed for this step.
5) Maltodextrin <=> 1-alpha-D-[(1->4)-alpha-D-Glucosyl](n-1)-alpha-D-glucopyranoside. Reaction R01824. No gene is listed for this step.
6) 1-alpha-D-[(1->4)-alpha-D-Glucosyl](n-1)-alpha-D-glucopyranoside <=> alpha,alpha-Trehalose. Reaction R11256. No gene is listed for this step.

Further reactions
  (S)-3-Hydroxy-3-methylglutaryl-CoA <=> (R)-Mevalonate. (R)-Mevalonate + CoA + 2 NAD+ <=> (S)-3-Hydroxy-3-methylglutaryl-CoA + 2 NADH + 2 H+ (R02081, EC 1.1.1.88). Catalysed by hydroxymethylglutaryl-CoA reductase: mvaA (NCTC11323_00064).
  Chorismate <=> Isochorismate (R01717, EC 5.4.4.2). Catalysed by menaquinone-specific isochorismate synthase: NCTC11323_01208.
  3-Methyl-2-oxobutanoic acid <=> L-Valine. L-Valine + 2-Oxoglutarate <=> 3-Methyl-2-oxobutanoic acid + L-Glutamate (R01214, EC 2.6.1.42). Catalysed by branched-chain amino acid aminotransferase: ilvK (NCTC11323_00707).
  (S)-3-Methyl-2-oxopentanoic acid <=> L-Isoleucine. L-Isoleucine + 2-Oxoglutarate <=> (S)-3-Methyl-2-oxopentanoic acid + L-Glutamate (R02199, EC 2.6.1.42). Catalysed by branched-chain amino acid aminotransferase: ilvK.
  Protoporphyrinogen IX <=> Protoporphyrin. Protoporphyrinogen IX + 3 Oxygen <=> Protoporphyrin + 3 Hydrogen peroxide (R03222, EC 1.3.3.4). Catalysed by protoporphyrinogen/coproporphyrinogen III oxidase: hemY (NCTC11323_01085).
  Glycine <=> L-Serine. 5,10-Methylenetetrahydrofolate + Glycine + H2O <=> Tetrahydrofolate + L-Serine (R00945, EC 2.1.2.1). Catalysed by glycine hydroxymethyltransferase: glyA (NCTC11323_00596).
  Glycine <=> Ammonia. Glycine + Tetrahydrofolate + NAD+ <=> 5,10-Methylenetetrahydrofolate + Ammonia + CO2 + NADH + H+ (R01221, EC 1.4.1.27). Catalysed by dihydrolipoyl dehydrogenase: NCTC11323_01401.
  Riboflavin <=> FMN. ATP + Riboflavin <=> ADP + FMN (R00549, EC 2.7.1.26). Catalysed by riboflavin kinase / FMN adenylyltransferase: ribF (NCTC11323_00619).
  FMN <=> FAD. ATP + FMN <=> Diphosphate + FAD (R00161, EC 2.7.7.2). Catalysed by riboflavin kinase / FMN adenylyltransferase: ribF.
  1,4-Dihydroxy-2-naphthoate + all-trans-Polyprenyl diphosphate <=> Demethylmenaquinol. all-trans-Polyprenyl diphosphate + 1,4-Dihydroxy-2-naphthoate <=> Demethylmenaquinol + Diphosphate + CO2 (R10757, EC 2.5.1.74). Catalysed by 1,4-dihydroxy-2-naphthoate polyprenyltransferase: menA (NCTC11323_00292).
  D-Fructose 6-phosphate <=> D-Mannose 6-phosphate. D-Mannose 6-phosphate <=> D-Fructose 6-phosphate (R00772, EC 5.3.1.8). Catalysed by mannose-6-phosphate isomerase: gmuF (NCTC11323_01671).
  Anthraniloyl-CoA <=> 2-Methylquinolin-4-ol. Anthraniloyl-CoA + 2 Malonyl-CoA <=> 2-Methylquinolin-4-ol + 3 CO2 + 3 CoA (R12049, EC 2.3.1.-). Catalysed by acyl carrier protein: acpP (NCTC11323_00695).
  L-Methionine <=> S-Adenosyl-L-methionine. Orthophosphate + Diphosphate + S-Adenosyl-L-methionine <=> ATP + L-Methionine + H2O (R00177, EC 2.5.1.6). Catalysed by S-adenosylmethionine synthetase: metK (NCTC11323_00395), NCTC11323_01304.
  Ammonia <=> L-Glutamine. ATP + L-Glutamate + Ammonia <=> ADP + Orthophosphate + L-Glutamine (R00253, EC 6.3.1.2). Catalysed by glutamine synthetase: glnA (NCTC11323_01134).
  L-Glutamine <=> Carbamoyl phosphate. 2 ATP + L-Glutamine + HCO3- + H2O <=> 2 ADP + Orthophosphate + L-Glutamate + Carbamoyl phosphate (R00575, EC 6.3.5.5). Catalysed by carbamoyl-phosphate synthase large subunit: carB (NCTC11323_01179); carbamoyl-phosphate synthase small subunit: carA (NCTC11323_01180).
  2-Dehydropantoate <=> (R)-Pantoate. (R)-Pantoate + NADP+ <=> 2-Dehydropantoate + NADPH + H+ (R02472, EC 1.1.1.169). Catalysed by 2-dehydropantoate 2-reductase: panE (NCTC11323_01109).
  Chorismate <=> Prephenate (R01715, EC 5.4.99.5). Catalysed by chorismate mutase: NCTC11323_00470.
  Phenylpyruvate <=> L-Phenylalanine. L-Phenylalanine + 2-Oxoglutarate <=> Phenylpyruvate + L-Glutamate (R00694, EC 2.6.1.1). Catalysed by aspartate aminotransferase: patA (NCTC11323_00845).
  trans,trans-Farnesyl diphosphate <=> di-trans,poly-cis-Undecaprenyl diphosphate. trans,trans-Farnesyl diphosphate + 8 Isopentenyl diphosphate <=> di-trans,poly-cis-Undecaprenyl diphosphate + 8 Diphosphate (R06447, EC 2.5.1.31). Catalysed by undecaprenyl diphosphate synthase: uppS (NCTC11323_00549).
  Acetaldehyde <=> Acetate. Acetaldehyde + NAD+ + H2O <=> Acetate + NADH + H+ (R00710, EC 1.2.1.3). Catalysed by aldehyde dehydrogenase (NAD+): aldA_1 (NCTC11323_00755).
  L-Aspartate <=> Oxaloacetate. L-Aspartate + 2-Oxoglutarate <=> Oxaloacetate + L-Glutamate (R00355, EC 2.6.1.1). Catalysed by aspartate aminotransferase: patA.
  Pyruvate <=> Phosphoenolpyruvate. ATP + Pyruvate <=> ADP + Phosphoenolpyruvate (R00200, EC 2.7.1.40). Catalysed by pyruvate kinase: pyk_1 (NCTC11323_00387), pyk_2 (NCTC11323_01616).
  Pyruvate <=> Acetyl-CoA. Pyruvate + CoA + NAD+ <=> Acetyl-CoA + CO2 + NADH + H+ (R00209, EC 1.2.1.104). Catalysed by pyruvate dehydrogenase E1 component subunit alpha: acoA (NCTC11323_01404); pyruvate dehydrogenase E1 component subunit beta: pdhB (NCTC11323_01403); dihydrolipoyl dehydrogenase: NCTC11323_01401; pyruvate dehydrogenase E2 component (dihydrolipoyllysine-residue acetyltransferase): pdhC (NCTC11323_01402).
  Pyruvate <=> Acetyl-CoA. 2 Reduced ferredoxin + Acetyl-CoA + CO2 + 2 H+ <=> 2 Oxidized ferredoxin + Pyruvate + CoA (R01196, EC 1.2.7.11). Catalysed by 2-oxoglutarate/2-oxoacid ferredoxin oxidoreductase subunit alpha: NCTC11323_00409; 2-oxoglutarate/2-oxoacid ferredoxin oxidoreductase subunit beta: porB (NCTC11323_00410).
  L-Tyrosine <=> 3-(4-Hydroxyphenyl)pyruvate. L-Tyrosine + 2-Oxoglutarate <=> 3-(4-Hydroxyphenyl)pyruvate + L-Glutamate (R00734, EC 2.6.1.1). Catalysed by aspartate aminotransferase: patA.
  Dimethylallyl diphosphate <=> tRNA containing 6-isopentenyladenosine. Dimethylallyl diphosphate + tRNA adenine <=> Diphosphate + tRNA containing 6-isopentenyladenosine (R01122, EC 2.5.1.75). Catalysed by tRNA dimethylallyltransferase: miaA (NCTC11323_00416).
  2-Oxoglutarate <=> Succinyl-CoA. 2 Reduced ferredoxin + Succinyl-CoA + CO2 + 2 H+ <=> 2 Oxidized ferredoxin + 2-Oxoglutarate + CoA (R01197, EC 1.2.7.11, 1.2.7.3). Catalysed by 2-oxoglutarate/2-oxoacid ferredoxin oxidoreductase subunit alpha: NCTC11323_00409; 2-oxoglutarate/2-oxoacid ferredoxin oxidoreductase subunit beta: porB.
  2-Oxoglutarate <=> Succinyl-CoA. 2-Oxoglutarate + CoA + NAD+ <=> Succinyl-CoA + CO2 + NADH + H+ (R08549, EC 1.2.1.105). Catalysed by dihydrolipoyl dehydrogenase: NCTC11323_01401.
  Coproporphyrinogen III <=> Coproporphyrin III. Coproporphyrinogen III + 3 Oxygen <=> Coproporphyrin III + 3 Hydrogen peroxide (R04178, EC 1.3.3.15). Catalysed by protoporphyrinogen/coproporphyrinogen III oxidase: hemY.
  3-Phospho-D-glycerate <=> 3-Phospho-D-glyceroyl phosphate. ATP + 3-Phospho-D-glycerate <=> ADP + 3-Phospho-D-glyceroyl phosphate (R01512, EC 2.7.2.3). Catalysed by phosphoglycerate kinase: pgk (NCTC11323_01472).
  L-Serine <=> Pyruvate. L-Serine <=> Pyruvate + Ammonia (R00220, EC 4.3.1.17). Catalysed by L-serine dehydratase: sdhB (NCTC11323_00690), sdhA (NCTC11323_00691).
  L-Cystathionine <=> L-Homocysteine. L-Cystathionine + H2O <=> L-Homocysteine + Ammonia + Pyruvate (R01286, EC 4.4.1.13). Catalysed by cysteine-S-conjugate beta-lyase: patB (NCTC11323_01050).
  L-Homocysteine <=> L-Methionine. 5-Methyltetrahydrofolate + L-Homocysteine <=> Tetrahydrofolate + L-Methionine (R00946, EC 2.1.1.13). Catalysed by methionine synthase / methylenetetrahydrofolate reductase (NADH): metH (NCTC11323_01386).
  2-Oxo-5-methylthiopentanoic acid <=> Homomethionine. 2-Oxo-5-methylthiopentanoic acid + L-Amino acid <=> Homomethionine + 2-Oxo acid (R08622, EC 2.6.1.-). Catalysed by branched-chain amino acid aminotransferase: ilvK.
  L-Homocysteine <=> L-Methionine. 5-Methyltetrahydropteroyltri-L-glutamate + L-Homocysteine <=> Tetrahydropteroyltri-L-glutamate + L-Methionine (R04405, EC 2.1.1.14). Catalysed by 5-methyltetrahydropteroyltriglutamate--homocysteine methyltransferase: metE_2 (NCTC11323_01148), metE_3 (NCTC11323_01385).
  D-Glycerate <=> 2-Phospho-D-glycerate. D-Glycerate + ATP <=> 2-Phospho-D-glycerate + ADP (R08572, EC 2.7.1.165). Catalysed by glycerate 2-kinase: glxK (NCTC11323_00925).
  2-Phospho-D-glycerate <=> Phosphoenolpyruvate. 2-Phospho-D-glycerate <=> Phosphoenolpyruvate + H2O (R00658, EC 4.2.1.11). Catalysed by enolase 1/2/3: eno (NCTC11323_01470).
  2-Phospho-D-glycerate <=> 3-Phospho-D-glycerate (R01518, EC 5.4.2.11). Catalysed by 2,3-bisphosphoglycerate-dependent phosphoglycerate mutase: gpmA_3 (NCTC11323_00856).
  Ammonia <=> L-Glutamine. L-Glutamine + H2O <=> L-Glutamate + Ammonia (R00256, EC 6.3.5.5). Catalysed by carbamoyl-phosphate synthase large subunit: carB; carbamoyl-phosphate synthase small subunit: carA.
  L-Proline <=> (S)-1-Pyrroline-5-carboxylate. L-Proline + NAD+ <=> (S)-1-Pyrroline-5-carboxylate + NADH + H+ (R01248, EC 1.5.1.2). Catalysed by pyrroline-5-carboxylate reductase: proC (NCTC11323_00069).
  L-Proline <=> (S)-1-Pyrroline-5-carboxylate. L-Proline + NADP+ <=> (S)-1-Pyrroline-5-carboxylate + NADPH + H+ (R01251, EC 1.5.1.2). Catalysed by pyrroline-5-carboxylate reductase: proC.
  ATP + Glycerol <=> ADP + sn-Glycerol 3-phosphate (R00847, EC 2.7.1.30). Catalysed by glycerol kinase: glpK (NCTC11323_01622).
  Links D-Glyceraldehyde and D-Glycerate. D-Glyceraldehyde + NAD+ + H2O <=> D-Glycerate + NADH + H+ (R01752, EC 1.2.1.3). Catalysed by aldehyde dehydrogenase (NAD+): aldA_1.
  CDP-diacylglycerol <=> Phosphatidylserine. CDP-diacylglycerol + L-Serine <=> CMP + Phosphatidylserine (R01800, EC 2.7.8.8). Catalysed by CDP-diacylglycerol---serine O-phosphatidyltransferase: pgsA_1 (NCTC11323_00362).
  Phosphatidylserine <=> Phosphatidylethanolamine. Phosphatidylserine <=> Phosphatidylethanolamine + CO2 (R02055, EC 4.1.1.65). Catalysed by phosphatidylserine decarboxylase: psd (NCTC11323_00398).
  Phosphatidate <=> CDP-diacylglycerol. CTP + Phosphatidate <=> Diphosphate + CDP-diacylglycerol (R01799, EC 2.7.7.41). Catalysed by phosphatidate cytidylyltransferase: cdsA (NCTC11323_00550).
  Phosphatidate <=> 1-Acyl-sn-glycerol 3-phosphate. Phosphatidate + CoA <=> 1-Acyl-sn-glycerol 3-phosphate + Acyl-CoA (R02241, EC 2.3.1.51). Catalysed by 1-acyl-sn-glycerol-3-phosphate acyltransferase: plsC (NCTC11323_00827).
  sn-Glycerol 3-phosphate <=> Glycerone phosphate. sn-Glycerol 3-phosphate + NAD+ <=> Glycerone phosphate + NADH + H+ (R00842, EC 1.1.1.94). Catalysed by glycerol-3-phosphate dehydrogenase (NAD(P)+): gpsA (NCTC11323_01143).
  sn-Glycerol 3-phosphate <=> Glycerone phosphate. sn-Glycerol 3-phosphate + NADP+ <=> Glycerone phosphate + NADPH + H+ (R00844, EC 1.1.1.94). Catalysed by glycerol-3-phosphate dehydrogenase (NAD(P)+): gpsA.
  sn-Glycerol 3-phosphate <=> 1-Acyl-sn-glycerol 3-phosphate. Acyl phosphate + sn-Glycerol 3-phosphate <=> 1-Acyl-sn-glycerol 3-phosphate + Orthophosphate (R12241, EC 2.3.1.275). Catalysed by acyl phosphate:glycerol-3-phosphate acyltransferase: plsY_1 (NCTC11323_00971), plsY_2 (NCTC11323_01411).
  D-Ribulose 5-phosphate <=> D-Xylulose 5-phosphate (R01529, EC 5.1.3.1). Catalysed by ribulose-phosphate 3-epimerase: rpe (NCTC11323_01019).
  D-Fructose 6-phosphate <=> D-Fructose 1,6-bisphosphate. ATP + D-Fructose 6-phosphate <=> ADP + D-Fructose 1,6-bisphosphate (R00756, EC 2.7.1.11). Catalysed by 6-phosphofructokinase 1: pfkA (NCTC11323_01617).
  D-Fructose 1,6-bisphosphate <=> Glycerone phosphate + D-Glyceraldehyde 3-phosphate (R01068, EC 4.1.2.13). Catalysed by fructose-bisphosphate aldolase, class II: fba (NCTC11323_00946).
  D-Glyceraldehyde 3-phosphate <=> Glycerone phosphate (R01015, EC 5.3.1.1). Catalysed by triosephosphate isomerase (TIM): tpiA (NCTC11323_01471).
  D-Glyceraldehyde 3-phosphate <=> 3-Phospho-D-glyceroyl phosphate. D-Glyceraldehyde 3-phosphate + Orthophosphate + NAD+ <=> 3-Phospho-D-glyceroyl phosphate + NADH + H+ (R01061, EC 1.2.1.12). Catalysed by glyceraldehyde 3-phosphate dehydrogenase (phosphorylating): gap_1 (NCTC11323_00330), gap_2 (NCTC11323_01473).
  D-Glyceraldehyde 3-phosphate + D-Fructose 6-phosphate <=> D-Erythrose 4-phosphate + D-Xylulose 5-phosphate. D-Fructose 6-phosphate + D-Glyceraldehyde 3-phosphate <=> D-Erythrose 4-phosphate + D-Xylulose 5-phosphate (R01067, EC 2.2.1.1). Catalysed by transketolase: tkt (NCTC11323_00934).
  D-Glyceraldehyde 3-phosphate + Sedoheptulose 7-phosphate <=> D-Xylulose 5-phosphate + D-Ribose 5-phosphate. Sedoheptulose 7-phosphate + D-Glyceraldehyde 3-phosphate <=> D-Ribose 5-phosphate + D-Xylulose 5-phosphate (R01641, EC 2.2.1.1). Catalysed by transketolase: tkt.
  D-Ribose 5-phosphate <=> 5-Phospho-alpha-D-ribose 1-diphosphate. ATP + D-Ribose 5-phosphate <=> AMP + 5-Phospho-alpha-D-ribose 1-diphosphate (R01049, EC 2.7.6.1). Catalysed by ribose-phosphate pyrophosphokinase: prs (NCTC11323_00597).
  D-Ribose 5-phosphate <=> D-Ribulose 5-phosphate (R01056, EC 5.3.1.6). Catalysed by ribose 5-phosphate isomerase A: rpiA (NCTC11323_00211).
  D-Glyceraldehyde 3-phosphate + Sedoheptulose 7-phosphate <=> D-Erythrose 4-phosphate + D-Fructose 6-phosphate. Sedoheptulose 7-phosphate + D-Glyceraldehyde 3-phosphate <=> D-Erythrose 4-phosphate + D-Fructose 6-phosphate (R08575, EC 2.2.1.2). Catalysed by transaldolase: tal (NCTC11323_00465).
  D-Fructose 6-phosphate <=> D-Fructose 1,6-bisphosphate. D-Fructose 1,6-bisphosphate + H2O <=> D-Fructose 6-phosphate + Orthophosphate (R00762, EC 3.1.3.11). Catalysed by fructose-1,6-bisphosphatase III: fbp (NCTC11323_00562).
  2-Oxoadipate <=> Glutaryl-CoA. 2-Oxoadipate + CoA + NAD+ <=> Glutaryl-CoA + CO2 + NADH + H+ (R01933, EC 1.2.1.-). Catalysed by dihydrolipoyl dehydrogenase: NCTC11323_01401.
  Deacetylcephalosporin C <=> Cephalosporin C. Cephalosporin C + H2O <=> Deacetylcephalosporin C + Acetate (R03062, EC 3.1.1.41). Catalysed by cephalosporin-C deacetylase: NCTC11323_01667.
  D-Glucose 1-phosphate <=> alpha-D-Glucose 6-phosphate (R00959, EC 5.4.2.2). Catalysed by phosphoglucomutase: pgcA (NCTC11323_01232).
  alpha-D-Glucose 6-phosphate <=> beta-D-Glucose 6-phosphate (R02739, EC 5.3.1.9). Catalysed by glucose-6-phosphate isomerase: pgi (NCTC11323_01257).
  beta-D-Glucose 6-phosphate <=> D-Glucono-1,5-lactone 6-phosphate. beta-D-Glucose 6-phosphate + NADP+ <=> D-Glucono-1,5-lactone 6-phosphate + NADPH + H+ (R02736, EC 1.1.1.363, 1.1.1.49). Catalysed by glucose-6-phosphate 1-dehydrogenase: zwf (NCTC11323_01478).
  D-Glucono-1,5-lactone 6-phosphate <=> 6-Phospho-D-gluconate. D-Glucono-1,5-lactone 6-phosphate + H2O <=> 6-Phospho-D-gluconate (R02035, EC 3.1.1.31). Catalysed by 6-phosphogluconolactonase: NCTC11323_00159.
  6-Phospho-D-gluconate <=> D-Ribulose 5-phosphate. 6-Phospho-D-gluconate + NADP+ <=> D-Ribulose 5-phosphate + CO2 + NADPH + H+ (R01528, EC 1.1.1.44). Catalysed by 6-phosphogluconate dehydrogenase: yqjI (NCTC11323_01479).
  6-Phospho-D-gluconate <=> D-Ribulose 5-phosphate. 6-Phospho-D-gluconate + NAD+ <=> D-Ribulose 5-phosphate + CO2 + NADH + H+ (R10221, EC 1.1.1.343). Catalysed by 6-phosphogluconate dehydrogenase: yqjI.
  beta-D-Glucose 6-phosphate <=> D-Glucono-1,5-lactone 6-phosphate. beta-D-Glucose 6-phosphate + NAD+ <=> D-Glucono-1,5-lactone 6-phosphate + NADH + H+ (R10907, EC 1.1.1.363). Catalysed by glucose-6-phosphate 1-dehydrogenase: zwf.
  alpha-D-Glucose 6-phosphate <=> beta-D-Fructose 6-phosphate (R02740, EC 5.3.1.9). Catalysed by glucose-6-phosphate isomerase: pgi.
  alpha-D-Glucose 6-phosphate <=> D-Fructose 6-phosphate (R13199, EC 5.3.1.9). Catalysed by glucose-6-phosphate isomerase: pgi.
  D-Glucose 1-phosphate <=> D-Glucose 6-phosphate (R08639, EC 5.4.2.2). Catalysed by phosphoglucomutase: pgcA.
  D-Glucose 6-phosphate <=> D-Fructose 6-phosphate (R00771, EC 5.3.1.9). Catalysed by glucose-6-phosphate isomerase: pgi.
  Starch <=> D-Glucose 1-phosphate. Starch + Orthophosphate <=> Amylose + D-Glucose 1-phosphate (R02111, EC 2.4.1.1). Catalysed by glycogen phosphorylase: malP_1 (NCTC11323_01024), malP_2 (NCTC11323_01254); 4-alpha-glucanotransferase: malQ (NCTC11323_01255).
  Starch <=> Maltose + Dextrin. Starch <=> Dextrin + Maltose (R02112, EC 3.2.1.133). Catalysed by cyclomaltodextrinase / maltogenic alpha-amylase / neopullulanase: apu (NCTC11323_01030).
  Maltodextrin <=> Maltose. Maltodextrin + H2O <=> Maltose (R11262, EC 3.2.1.133). Catalysed by cyclomaltodextrinase / maltogenic alpha-amylase / neopullulanase: apu.
  L-Homoserine <=> O-Succinyl-L-homoserine. Succinyl-CoA + L-Homoserine <=> CoA + O-Succinyl-L-homoserine (R01777, EC 2.3.1.46). Catalysed by homoserine O-succinyltransferase/O-acetyltransferase: metA (NCTC11323_00275).
  O-Succinyl-L-homoserine <=> Succinate + L-Cystathionine. O-Succinyl-L-homoserine + L-Cysteine <=> L-Cystathionine + Succinate (R03260, EC 2.5.1.48). Catalysed by cystathionine gamma-synthase: metI_2 (NCTC11323_01051).
  Penicillin <=> 6-Aminopenicillanate. Penicillin + H2O <=> Carboxylate + 6-Aminopenicillanate (R02170, EC 3.5.1.11). Catalysed by penicillin G amidase: acyII (NCTC11323_00260).
  Aminofructose 6-phosphate <=> Iminoerythrose 4-phosphate. Aminofructose 6-phosphate + D-Ribose 5-phosphate <=> Iminoerythrose 4-phosphate + Sedoheptulose 7-phosphate (R06590, EC 2.2.1.1). Catalysed by transketolase: tkt.
  AMP <=> ADP. ATP + AMP <=> 2 ADP (R00127, EC 2.7.4.3). Catalysed by adenylate kinase: adk (NCTC11323_01578).
  IMP <=> 1-(5'-Phosphoribosyl)-5-formamido-4-imidazolecarboxamide. IMP + H2O <=> 1-(5'-Phosphoribosyl)-5-formamido-4-imidazolecarboxamide (R01127, EC 3.5.4.10). Catalysed by phosphoribosylaminoimidazolecarboxamide formyltransferase / IMP cyclohydrolase: purH (NCTC11323_00814).
  IMP <=> Xanthosine 5'-phosphate. IMP + NAD+ + H2O <=> Xanthosine 5'-phosphate + NADH + H+ (R01130, EC 1.1.1.205). Catalysed by IMP dehydrogenase: guaB (NCTC11323_01482).
  Xanthosine 5'-phosphate <=> Xanthine. Xanthosine 5'-phosphate + Diphosphate <=> Xanthine + 5-Phospho-alpha-D-ribose 1-diphosphate (R02142, EC 2.4.2.22, 2.4.2.8). Catalysed by hypoxanthine phosphoribosyltransferase: hpt (NCTC11323_01640); xanthine phosphoribosyltransferase: xpt (NCTC11323_01483).
  Xanthosine <=> Xanthine. Xanthosine + Orthophosphate <=> Xanthine + alpha-D-Ribose 1-phosphate (R02297, EC 2.4.2.1). Catalysed by purine-nucleoside phosphorylase: punA (NCTC11323_00124); purine-nucleoside phosphorylase: deoD (NCTC11323_01233).
  L-Asparagine <=> L-Aspartate. L-Asparagine + H2O <=> L-Aspartate + Ammonia (R00485, EC 3.5.1.1). Catalysed by L-asparaginase: ansA (NCTC11323_01476).
  (S)-Lactate <=> Pyruvate. (S)-Lactate + NAD+ <=> Pyruvate + NADH + H+ (R00703, EC 1.1.1.27). Catalysed by L-lactate dehydrogenase: ldh (NCTC11323_00004).
  Ethanol <=> Acetaldehyde. Ethanol + NAD+ <=> Acetaldehyde + NADH + H+ (R00754, EC 1.1.1.1). Catalysed by acetaldehyde dehydrogenase / alcohol dehydrogenase: adhE (NCTC11323_01229).
  5-Phosphoribosylamine <=> 5-Phospho-alpha-D-ribose 1-diphosphate. 5-Phosphoribosylamine + Diphosphate + L-Glutamate <=> L-Glutamine + 5-Phospho-alpha-D-ribose 1-diphosphate + H2O (R01072, EC 2.4.2.14). Catalysed by amidophosphoribosyltransferase: purF (NCTC11323_00811).
  L-Leucine <=> 4-Methyl-2-oxopentanoate. L-Leucine + 2-Oxoglutarate <=> 4-Methyl-2-oxopentanoate + L-Glutamate (R01090, EC 2.6.1.42). Catalysed by branched-chain amino acid aminotransferase: ilvK.
  Apo-[acyl-carrier protein] <=> Acyl-carrier protein. CoA + Apo-[acyl-carrier protein] <=> Adenosine 3',5'-bisphosphate + Acyl-carrier protein (R01625, EC 2.7.8.7). Catalysed by holo-[acyl-carrier protein] synthase: acpS (NCTC11323_00744).
  5-Phosphoribosylamine <=> 5'-Phosphoribosylglycinamide. ATP + 5-Phosphoribosylamine + Glycine <=> ADP + Orthophosphate + 5'-Phosphoribosylglycinamide (R04144, EC 6.3.4.13). Catalysed by phosphoribosylamine---glycine ligase: purD (NCTC11323_00815).
  5'-Phosphoribosylglycinamide <=> 5'-Phosphoribosyl-N-formylglycinamide. 10-Formyltetrahydrofolate + 5'-Phosphoribosylglycinamide <=> Tetrahydrofolate + 5'-Phosphoribosyl-N-formylglycinamide (R04325, EC 2.1.2.2). Catalysed by phosphoribosylglycinamide formyltransferase 1: purN (NCTC11323_00813).
  5'-Phosphoribosyl-N-formylglycinamide <=> 2-(Formamido)-N1-(5'-phosphoribosyl)acetamidine. ATP + 5'-Phosphoribosyl-N-formylglycinamide + L-Glutamine + H2O <=> ADP + Orthophosphate + 2-(Formamido)-N1-(5'-phosphoribosyl)acetamidine + L-Glutamate (R04463, EC 6.3.5.3). Catalysed by phosphoribosylformylglycinamidine synthase: purL (NCTC11323_00809).
  2-(Formamido)-N1-(5'-phosphoribosyl)acetamidine <=> Aminoimidazole ribotide. ATP + 2-(Formamido)-N1-(5'-phosphoribosyl)acetamidine <=> ADP + Orthophosphate + Aminoimidazole ribotide (R04208, EC 6.3.3.1). Catalysed by phosphoribosylformylglycinamidine cyclo-ligase: purM (NCTC11323_00812).
  Aminoimidazole ribotide <=> 5-Carboxyamino-1-(5-phospho-D-ribosyl)imidazole. ATP + Aminoimidazole ribotide + HCO3- <=> ADP + Orthophosphate + 5-Carboxyamino-1-(5-phospho-D-ribosyl)imidazole (R07404, EC 6.3.4.18). Catalysed by 5-(carboxyamino)imidazole ribonucleotide synthase: purK (NCTC11323_00808).
  5-Carboxyamino-1-(5-phospho-D-ribosyl)imidazole <=> 1-(5-Phospho-D-ribosyl)-5-amino-4-imidazolecarboxylate (R07405, EC 5.4.99.18). Catalysed by 5-(carboxyamino)imidazole ribonucleotide mutase: purE (NCTC11323_00807).
  1-(5-Phospho-D-ribosyl)-5-amino-4-imidazolecarboxylate <=> 1-(5'-Phosphoribosyl)-5-amino-4-(N-succinocarboxamide)-imidazole. ATP + 1-(5-Phospho-D-ribosyl)-5-amino-4-imidazolecarboxylate + L-Aspartate <=> ADP + Orthophosphate + 1-(5'-Phosphoribosyl)-5-amino-4-(N-succinocarboxamide)-imidazole (R04591, EC 6.3.2.6). Catalysed by phosphoribosylaminoimidazole-succinocarboxamide synthase: purC (NCTC11323_00810).
  1-(5'-Phosphoribosyl)-5-amino-4-(N-succinocarboxamide)-imidazole <=> 1-(5'-Phosphoribosyl)-5-amino-4-imidazolecarboxamide. 1-(5'-Phosphoribosyl)-5-amino-4-(N-succinocarboxamide)-imidazole <=> Fumarate + 1-(5'-Phosphoribosyl)-5-amino-4-imidazolecarboxamide (R04559, EC 4.3.2.2). Catalysed by adenylosuccinate lyase: purB (NCTC11323_00816).
  1-(5'-Phosphoribosyl)-5-amino-4-imidazolecarboxamide <=> 1-(5'-Phosphoribosyl)-5-formamido-4-imidazolecarboxamide. 10-Formyltetrahydrofolate + 1-(5'-Phosphoribosyl)-5-amino-4-imidazolecarboxamide <=> Tetrahydrofolate + 1-(5'-Phosphoribosyl)-5-formamido-4-imidazolecarboxamide (R04560, EC 2.1.2.3). Catalysed by phosphoribosylaminoimidazolecarboxamide formyltransferase / IMP cyclohydrolase: purH.
  UDP-glucose <=> D-Glucose 1-phosphate. UTP + D-Glucose 1-phosphate <=> Diphosphate + UDP-glucose (R00289, EC 2.7.7.9). Catalysed by UTP--glucose-1-phosphate uridylyltransferase: gtaB_2 (NCTC11323_00108).
  D-Fructose <=> D-Fructose 6-phosphate. ATP + D-Fructose <=> ADP + D-Fructose 6-phosphate (R00760, EC 2.7.1.4). Catalysed by fructokinase: ydjH (NCTC11323_00336).
  Sucrose <=> D-Fructose. Sucrose + H2O <=> D-Fructose + D-Glucose (R00801, EC 3.2.1.26). Catalysed by beta-fructofuranosidase: scrB (NCTC11323_00335).
  Enzyme N6-(dihydrolipoyl)lysine + NAD+ <=> Enzyme N6-(lipoyl)lysine + NADH + H+ (R07618, EC 1.8.1.4). Catalysed by dihydrolipoyl dehydrogenase: NCTC11323_01401.

Other genes on the map
  ppdK (NCTC11323_01261): Pyruvate, phosphate dikinase [K01006; EC 2.7.9.1]
  plsX (NCTC11323_00694): Phosphate acyltransferase [K03621; EC 2.3.1.274]

Modules complete in this genome
  Cysteine biosynthesis, serine => cysteine (M00021)
  C10-C20 isoprenoid biosynthesis, bacteria (M00364)
  Threonine biosynthesis, aspartate => homoserine => threonine (M00018)

Related pathways
  Glycolysis / Gluconeogenesis; Citrate cycle (TCA cycle); Pentose phosphate pathway; Ubiquinone and other terpenoid-quinone biosynthesis; Arginine biosynthesis; Purine metabolism; Alanine, aspartate and glutamate metabolism; Glycine, serine and threonine metabolism; Monobactam biosynthesis; Cysteine and methionine metabolism; Valine, leucine and isoleucine degradation; Valine, leucine and isoleucine biosynthesis; Lysine biosynthesis; Penicillin and cephalosporin biosynthesis; Tryptophan metabolism; Phenylalanine, tyrosine and tryptophan biosynthesis; Cyanoamino acid metabolism; Starch and sucrose metabolism; Glycerophospholipid metabolism; Glyoxylate and dicarboxylate metabolism; Butanoate metabolism; Riboflavin metabolism; Pantothenate and CoA biosynthesis; Porphyrin metabolism; Terpenoid backbone biosynthesis
